communityA_717962_3_modelXA_1000569_4_model (LuisSoares/MMinte): Reactions with no subsystem (part 9 of 12)
Organism: Pseudocoprococcus catus GD/7
1990 reactions and 1418 genes.

- Lipoamide + 3 Methyl 1 hydroxybutyl TPP <-> TPP + S 3 Methylbutanoyl dihydrolipoamide E in the cytosol_0. R07602, encoded by RefSeq_._1000569_._4_._NZ_AFUG01000036_._CDS_._50709_._54242_._rev or RefSeq_._1000569_._4_._NZ_AFUG01000009_._CDS_._11077_._14592_._rev.
- TPP + H + 3 Methyl 2 oxobutanoate -> CO2 + 2 Methyl 1 hydroxypropyl TPP in the cytosol_0. R07599, encoded by RefSeq_._1000569_._4_._NZ_AFUG01000036_._CDS_._50709_._54242_._rev or RefSeq_._1000569_._4_._NZ_AFUG01000009_._CDS_._11077_._14592_._rev.
- ATP + H + Thiamine phosphate <-> ADP + TPP in the cytosol_0. ATP thiamin phosphate phosphotransferase, encoded by fig|1000569.4.peg.454.
- TPP + H + 4MOP -> CO2 + 3 Methyl 1 hydroxybutyl TPP in the cytosol_0. R07601, encoded by RefSeq_._1000569_._4_._NZ_AFUG01000036_._CDS_._50709_._54242_._rev or RefSeq_._1000569_._4_._NZ_AFUG01000009_._CDS_._11077_._14592_._rev.
- H + 4MOP + Lipoamide <-> CO2 + S 3 Methylbutanoyl dihydrolipoamide E in the cytosol_0. 4 methyl 2 oxopentanoate dihydrolipoyllysine residue 2 methylpropanoyltransferase lipoyllysine 2 oxidoreductase decarboxylating acceptor 2 methylpropanoylating, encoded by RefSeq_._1000569_._4_._NZ_AFUG01000036_._CDS_._50709_._54242_._rev or RefSeq_._1000569_._4_._NZ_AFUG01000009_._CDS_._11077_._14592_._rev.
- CoA + S 3 Methylbutanoyl dihydrolipoamide E -> Dihydrolipoamide + Isovaleryl CoA in the cytosol_0. 3 methylbutanoyl CoA enzyme N6 dihydrolipoyllysine S 3 methylbutanoyltransferase, encoded by unknown gene.
- NAD + Dihydrolipoamide <-> NADH + H + Lipoamide in the cytosol_0. Dihydrolipoamide NAD oxidoreductase, encoded by fig|1000569.4.peg.1241.
- H + 3 Methyl 2 oxobutanoate + Lipoamide <-> CO2 + S 2 Methylpropionyl dihydrolipoamide in the cytosol_0. 3 methyl 2 oxobutanoate dihydrolipoyllysine residue 2 methylpropanoyltransferase lipoyllysine 2 oxidoreductase decarboxylating acceptor 2 methylpropanoylating, encoded by RefSeq_._1000569_._4_._NZ_AFUG01000036_._CDS_._50709_._54242_._rev or RefSeq_._1000569_._4_._NZ_AFUG01000009_._CDS_._11077_._14592_._rev.
- H + Lipoamide + 3MOP <-> CO2 + S 2 Methylbutanoyl dihydrolipoamide E in the cytosol_0. S 3 Methyl 2 oxopentanoate dihydrolipoyllysine residue 2 methylpropanoyltransferase lipoyllysine 2 oxidoreductase decarboxylating acceptor 2 methylpropanoylating, encoded by RefSeq_._1000569_._4_._NZ_AFUG01000036_._CDS_._50709_._54242_._rev or RefSeq_._1000569_._4_._NZ_AFUG01000009_._CDS_._11077_._14592_._rev.
- CoA + S 2 Methylbutanoyl dihydrolipoamide E -> Dihydrolipoamide + 2 Methylbutyryl CoA in the cytosol_0. S 2 methylbutanoyl CoA enzyme N6 dihydrolipoyllysine S 2 methylbutanoyltransferase, encoded by unknown gene.
- O2 + 2 2 Methylbutyryl CoA -> 2 H2O + 2 Tiglyl CoA in the cytosol_0. S 2 methylbutanoyl CoA oxygen 2 3 oxidoreductase, encoded by RefSeq.1000569.4.NZ_AFUG01000005.CDS.9174.10319.fwd or RefSeq.1000569.4.NZ_AFUG01000004.CDS.10518.11657.rev or (fig|1000569.4.peg.44) or (fig|1000569.4.peg.330) or (fig|1000569.4.peg.113).
- Isovaleryl CoA + ACP <-> CoA + H + isovaleryl ACP in the cytosol_0. 3 methylbutanoyl CoA acyl carrier protein transferase, encoded by fig|1000569.4.peg.1081.
- Malonyl acyl carrierprotein + isovaleryl ACP -> CO2 + ACP + 5 methyl 3 oxo hexanoyl ACP in the cytosol_0. 3 methylbutanoyl ACP malonyl acyl carrier protein C acyltransferase decarboxylating, encoded by (fig|1000569.4.peg.1082) and (fig|1000569.4.peg.1077).
- H + Malonyl CoA + ACP <-> CoA + Malonyl acyl carrierprotein in the cytosol_0. Malonyl CoA acyl carrier protein S malonyltransferase, encoded by (fig|1000569.4.peg.1081) or RefSeq.1000569.4.NZ_AFUG01000021.CDS.55901.57082.rev.
- Malonyl acyl carrierprotein + 7 methyl octanoyl ACP -> CO2 + ACP + 9 methyl 3 oxo decanoyl ACP in the cytosol_0. 7 methyl octanoyl ACP malonyl acyl carrier protein C acyltransferase decarboxylating, encoded by (fig|1000569.4.peg.1082) and (fig|1000569.4.peg.1077).
- CoA + apo ACP <-> Adenosine 3 5 bisphosphate + ACP in the cytosol_0. CoA apo acyl carrier protein pantetheinephosphotransferase, encoded by fig|1000569.4.peg.1205.
- H2O + Adenosine 3 5 bisphosphate -> Phosphate + AMP in the cytosol_0. Adenosine 3 5 bisphosphate 3 phosphohydrolase, encoded by unknown gene.
- CoA + 2 H + 12 methyl tetra decanoyl ACP <-> fa4coa + ACP in the cytosol_0. 12 methyl tetra decanoyl ACP acyl carrier protein transferase, encoded by fig|1000569.4.peg.1081.
- CoA + 2 H + 12 methyl tridecanoyl ACP <-> fa1coa + ACP in the cytosol_0. 12 methyl tridecanoyl ACP acyl carrier protein transferase, encoded by fig|1000569.4.peg.1081.
- Acetyl CoA + ACP <-> CoA + Acetyl ACP in the cytosol_0. acetyl CoA acyl carrier protein S acetyltransferase, encoded by ((fig|1000569.4.peg.1082) and (fig|1000569.4.peg.1077)) or RefSeq.1000569.4.NZ_AFUG01000021.CDS.55901.57082.rev.
- Malonyl acyl carrierprotein + Acetyl ACP -> CO2 + Acetoacetyl ACP + ACP in the cytosol_0. Acyl acyl carrier protein malonyl acyl carrier protein C acyltransferase decarboxylating, encoded by ((fig|1000569.4.peg.1082) and (fig|1000569.4.peg.1077)) or RefSeq.1000569.4.NZ_AFUG01000021.CDS.55901.57082.rev.
- NADP + R 3 Hydroxybutanoyl acyl carrier protein <-> NADPH + Acetoacetyl ACP in the cytosol_0. 3R 3 Hydroxybutanoyl acyl carrier protein NADP oxidoreductase, encoded by ((fig|1000569.4.peg.939) or (fig|1000569.4.peg.1080)) or RefSeq.1000569.4.NZ_AFUG01000035.CDS.104612.105355.rev or RefSeq.1000569.4.NZ_AFUG01000021.CDS.55901.57082.rev.
- 16 NADPH + 15 H + Acetoacetyl ACP + 7 Malonyl acyl carrierprotein -> 8 H2O + 16 NADP + 7 CO2 + 7 ACP + Octadecanoyl ACP in the cytosol_0. Fatty acid biosynthesis n C18 0, encoded by unknown gene.
- CoA + 2 H + 15 methyl hexa decanoyl ACP <-> fa11coa + ACP in the cytosol_0. 15 methyl hexa decanoyl ACP acyl carrier protein transferase, encoded by fig|1000569.4.peg.1081.
- fa11coa + 1 isoheptadecanoyl sn glycerol 3 phosphate -> CoA + H + 1 2 diisoheptadecanoyl sn glycerol 3 phosphate in the cytosol_0. isoheptadecanoyl 1 acylglycerol 3 phosphate O acyltransferase, encoded by unknown gene.
- CTP + 1 2 diisoheptadecanoyl sn glycerol 3 phosphate <-> PPi + H + CDP 1 2 diisoheptadecanoylglycerol in the cytosol_0. isoheptadecanoyl phosphatidate cytidylyltransferase, encoded by (fig|1000569.4.peg.492) or RefSeq.1000569.4.NZ_AFUG01000011.CDS.29219.30046.rev.
- L Serine + CDP 1 2 diisoheptadecanoylglycerol -> CMP + 2 H + Diisoheptadecanoylphosphatidylserine in the cytosol_0. isoheptadecanoyl CDPdiacylglycerol serine O phosphatidyltransferase, encoded by fig|1000569.4.peg.1145.
- 2 H + Diisoheptadecanoylphosphatidylserine <-> CO2 + Diisoheptadecanoylphosphatidylethanolamine in the cytosol_0. isoheptadecanoyl phosphatidylserine decarboxylase, encoded by RefSeq.1000569.4.NZ_AFUG01000036.CDS.59081.59719.rev or (fig|1000569.4.peg.1146).
- Glycerol 3 phosphate + CDP 1 2 diisoheptadecanoylglycerol -> CMP + Diisoheptadecanoylphosphatidylglycerophosphate in the cytosol_0. isoheptadecanoyl CDPdiacylglycerol sn glycerol 3 phosphate 3 phosphatidyltransferase, encoded by unknown gene.
- H2O + Diisoheptadecanoylphosphatidylglycerophosphate -> Phosphate + H + Diisoheptadecanoylphosphatidylglycerol in the cytosol_0. isoheptadecanoyl Phosphatidylglycerophosphate phosphohydrolase, encoded by unknown gene.
- 2 Diisoheptadecanoylphosphatidylglycerol -> Glycerol + Isoheptadecanoylcardiolipin B subtilis in the cytosol_0. isoheptadecanoyl cardiolipin synthase, encoded by unknown gene.
- ATP + Glycerol <-> ADP + H + Glycerol 3 phosphate in the cytosol_0. ATP glycerol 3 phosphotransferase, encoded by (fig|1000569.4.peg.1501) or RefSeq.1000569.4.NZ_AFUG01000049.CDS.77619.79121.rev.
- Glycerol 3 phosphate + Q <-> Glycerone phosphate + QH2 in the cytosol_0. sn glycerol 3 phosphate ubiquinone oxidoreductase, encoded by fig|1000569.4.peg.1499.
- Glyceraldehyde3 phosphate <-> Glycerone phosphate in the cytosol_0. D glyceraldehyde 3 phosphate aldose ketose isomerase, encoded by fig|1000569.4.peg.35.
- Sedoheptulose 1 7 bisphosphate <-> Glycerone phosphate + D Erythrose4 phosphate in the cytosol_0. Sedoheptulose 1 7 bisphosphate D glyceraldehyde 3 phosphate lyase, encoded by fig|1000569.4.peg.626.
- D fructose 1 6 bisphosphate <-> Glycerone phosphate + Glyceraldehyde3 phosphate in the cytosol_0. D fructose 1 6 bisphosphate D glyceraldehyde 3 phosphate lyase glycerone phosphate forming, encoded by fig|1000569.4.peg.626.
- D fructose 1 phosphate <-> Glycerone phosphate + D Glyceraldehyde in the cytosol_0. D Fructose 1 phosphate D glyceraldehyde 3 phosphate lyase, encoded by fig|1000569.4.peg.626.
- Glycerone phosphate + Acyl CoA <-> CoA + Acylglycerone phosphate in the cytosol_0. Acyl CoA glycerone phosphate O acyltransferase, encoded by (fig|1000569.4.peg.665) or RefSeq.1000569.4.NZ_AFUG01000021.CDS.19907.20446.rev.
- FAD + H + Glycerol 3 phosphate <-> Glycerone phosphate + FADH2 in the cytosol_0. sn Glycerol 3 phosphate acceptor 2 oxidoreductase, encoded by fig|1000569.4.peg.1499.
- Glycerol 3 phosphate + Chinone <-> Glycerone phosphate + Quinol in the cytosol_0. sn glycerol 3 phosphate quinone oxidoreductase, encoded by fig|1000569.4.peg.1499.
- NAD + Glycerol <-> NADH + H + D Glyceraldehyde in the cytosol_0. Glycerol NAD oxidoreductase, encoded by (fig|1000569.4.peg.366) or (fig|1000569.4.peg.1437) or (fig|1000569.4.peg.365).
- H2O + NAD + D Glyceraldehyde -> NADH + 2 H + Glycerate in the cytosol_0. D Glyceraldehyde NAD oxidoreductase, encoded by fig|1000569.4.peg.30.
- ATP + Glycerate <-> ADP + H + 3 Phosphoglycerate in the cytosol_0. ATP R glycerate 3 phosphotransferase, encoded by (fig|1000569.4.peg.586) or (fig|1000569.4.peg.947).
- ATP + 3 Phosphoglycerate <-> ADP + 1 3 Bisphospho D glycerate in the cytosol_0. ATP 3 phospho D glycerate 1 phosphotransferase, encoded by RefSeq.1000569.4.NZ_AFUG01000004.CDS.3245.4423.rev or (fig|1000569.4.peg.36).
- NAD + Phosphate + Glyceraldehyde3 phosphate <-> NADH + H + 1 3 Bisphospho D glycerate in the cytosol_0. D glyceraldehyde 3 phosphate NAD oxidoreductase phosphorylating, encoded by (fig|1000569.4.peg.37) or (fig|1000569.4.peg.310) or (fig|1000569.4.peg.40) or (fig|1000569.4.peg.1209).
- H + Glucose 1 phosphate + 1 3 Bisphospho D glycerate <-> 3 Phosphoglycerate + alpha D glucose 1 6 biphosphate in the cytosol_0. 3 phospho D glyceroyl phosphate alpha D glucose 1 phosphate 6 phosphotransferase, encoded by (fig|1000569.4.peg.896) or RefSeq.1000569.4.NZ_AFUG01000032.CDS.25970.26932.fwd.
- 2 Phospho D glycerate <-> 3 Phosphoglycerate in the cytosol_0. 2 Phospho D glycerate 2 3 phosphomutase, encoded by (fig|1000569.4.peg.832) or (RefSeq.1000569.4.NZ_AFUG01000040.CDS.11127.12665.rev or (fig|1000569.4.peg.1208)).
- NAD + 3 Phosphoglycerate <-> NADH + H + 3 Phosphonooxypyruvate in the cytosol_0. 3 Phospho D glycerate NAD 2 oxidoreductase, encoded by ((fig|1000569.4.peg.1365) or (fig|1000569.4.peg.833) or (fig|1000569.4.peg.134)) or RefSeq.1000569.4.NZ_AFUG01000029.CDS.48113.49705.rev.
- H + 1 3 Bisphospho D glycerate <-> DPG in the cytosol_0. 3 phospho D glycerate 1 2 phosphomutase, encoded by fig|1000569.4.peg.449.
- ATP + DPG <-> ADP + Phosphate + H + cDPG in the cytosol_0. R03298, encoded by RefSeq_._1000569_._4_._NZ_AFUG01000011_._CDS_._1509_._2699_._rev.
- ATP + Glycerate <-> ADP + H + 2 Phospho D glycerate in the cytosol_0. ATP R glycerate 2 phosphotransferase, encoded by (fig|1000569.4.peg.586) or (fig|1000569.4.peg.947).
- Glyceraldehyde3 phosphate + Sedoheptulose7 phosphate <-> D fructose 6 phosphate + D Erythrose4 phosphate in the cytosol_0. sedoheptulose 7 phosphate D glyceraldehyde 3 phosphate glyceronetransferase, encoded by RefSeq_._1000569_._4_._NZ_AFUG01000005_._CDS__SBML_DOT:SBML_DOT__1719_._rev.
- ATP + D fructose 6 phosphate <-> ADP + H + D fructose 1 6 bisphosphate in the cytosol_0. ATP D fructose 6 phosphate 1 phosphotransferase, encoded by (fig|1000569.4.peg.896) or RefSeq.1000569.4.NZ_AFUG01000032.CDS.25970.26932.fwd.
- H2O + D fructose 1 6 bisphosphate -> Phosphate + D fructose 6 phosphate in the cytosol_0. D Fructose 1 6 bisphosphate 1 phosphohydrolase, encoded by (fig|1000569.4.peg.830) or (fig|1000569.4.peg.782).
- D fructose 6 phosphate + Glyceraldehyde3 phosphate <-> D Xylulose5 phosphate + D Erythrose4 phosphate in the cytosol_0. D Fructose 6 phosphate D glyceraldehyde 3 phosphate glycolaldehyde transferase, encoded by ((fig|1000569.4.peg.811) or RefSeq.1000569.4.NZ_AFUG01000029.CDS.21340.23334.rev) or (fig|1000569.4.peg.1179) or (fig|1000569.4.peg.1178).
- D Ribulose5 phosphate <-> D Xylulose5 phosphate in the cytosol_0. D Ribulose 5 phosphate 3 epimerase, encoded by (fig|1000569.4.peg.1217) or RefSeq.1000569.4.NZ_AFUG01000040.CDS.33327.33980.rev.
- Glyceraldehyde3 phosphate + Sedoheptulose7 phosphate <-> ribose 5 phosphate + D Xylulose5 phosphate in the cytosol_0. Sedoheptulose 7 phosphate D glyceraldehyde 3 phosphate glycolaldehyde transferase, encoded by ((fig|1000569.4.peg.811) or RefSeq.1000569.4.NZ_AFUG01000029.CDS.21340.23334.rev) or (fig|1000569.4.peg.1179) or (fig|1000569.4.peg.1178).
- ribose 5 phosphate <-> D Ribulose5 phosphate in the cytosol_0. D ribose 5 phosphate aldose ketose isomerase, encoded by fig|1000569.4.peg.672.
- D Ribulose5 phosphate -> Formate + H + 3 4 dihydroxy 2 butanone4 phosphate in the cytosol_0. D ribulose 5 phosphate formate lyase L 3 4 dihydroxybutan 2 one 4 phosphate forming, encoded by ((fig|1000569.4.peg.777) or (fig|1000569.4.peg.1090)) and ((fig|1000569.4.peg.777) or (fig|1000569.4.peg.1090)).
- H2O + Formamidopyrimidine nucleoside triphosphate <-> Formate + H + 2 5 Diaminopyrimidine nucleoside triphosphate in the cytosol_0. formamidopyrimidine nucleoside triphosphate amidohydrolase, encoded by (fig|1000569.4.peg.486) or (fig|1000569.4.peg.1433).
- H2O + 4 Carboxy 2 hydroxymuconate semialdehyde <-> Formate + H + 4 Methylene 2 oxoglutarate in the cytosol_0. R04488, encoded by fig|1000569.4.peg.94.
- CoA + 2 Oxobutyrate <-> Formate + Propionyl CoA in the cytosol_0. propanoyl CoA formate C propanoyltransferase, encoded by (fig|1000569.4.peg.1446) or (fig|1000569.4.peg.1201).
- L Lactate <-> Formate + Acetaldehyde in the cytosol_0. S lactate acetaldehyde lyase formate forming, encoded by (fig|1000569.4.peg.1426) or RefSeq.1000569.4.NZ_AFUG01000048.CDS.7463.8230.rev.
- Acetyl CoA + Formate <-> CoA + Pyruvate in the cytosol_0. Acetyl CoA formate C acetyltransferase, encoded by ((fig|1000569.4.peg.1446) or (fig|1000569.4.peg.1201)) or ((fig|1000569.4.peg.1445) or (fig|1000569.4.peg.1200)).
- HCN + Mercaptopyruvate <-> Pyruvate + H + Thiocyanate in the cytosol_0. 3 mercaptopyruvate cyanide sulfurtransferase, encoded by RefSeq.1000569.4.NZ_AFUG01000043.CDS.88691.89683.rev or (fig|1000569.4.peg.1383).
- Pyruvate + H + Glyceraldehyde3 phosphate -> CO2 + 1 deoxy D xylulose5 phosphate in the cytosol_0. 1 Deoxy D xylulose 5 phosphate pyruvate lyase carboxylating, encoded by unknown gene.
- NADP + 2 C methyl D erythritol4 phosphate <-> NADPH + H + 1 deoxy D xylulose5 phosphate in the cytosol_0. 1 Deoxy D xylulose 5 phosphate isomeroreductase, encoded by (fig|1000569.4.peg.491) or RefSeq.1000569.4.NZ_AFUG01000011.CDS.28040.29203.rev.
- ATP + L Tyrosine + L Cysteine + 1 deoxy D xylulose5 phosphate -> H2O + CO2 + PPi + AMP + L Alanine + 2 H + 4 Methyl 5 2 phosphoethyl thiazole + 4 Hydroxy benzylalcohol in the cytosol_0. thiazole phosphate synthesis, encoded by unknown gene and RefSeq.1000569.4.NZ_AFUG01000044.CDS.2014.2784.rev and (fig|1000569.4.peg.336) and RefSeq.1000569.4.NZ_AFUG01000044.CDS.837.2000.rev and unknown genes.
- H2O + ala L Thr L <-> L Alanine + L Threonine in the cytosol_0. methionyl aminopeptidase, encoded by (fig|1000569.4.peg.533) or (fig|1000569.4.peg.1261) or (fig|1000569.4.peg.995).
- H2O + Ala Gln <-> L Alanine + L Glutamine in the cytosol_0. RXN0 6976c, encoded by (fig|1000569.4.peg.533) or (fig|1000569.4.peg.1261) or (fig|1000569.4.peg.995).
- ATP + L Alanine + UDP MurNAc -> ADP + Phosphate + H + UDP N acetylmuramoyl L alanine in the cytosol_0. UDP N acetylmuramate L alanine ligase ADP forming, encoded by (fig|1000569.4.peg.345) or RefSeq.1000569.4.NZ_AFUG01000043.CDS.1589.2263.fwd.
- H2O + ala L asp L <-> L Alanine + L Aspartate in the cytosol_0. RXN0 6975c, encoded by (fig|1000569.4.peg.533) or (fig|1000569.4.peg.1261) or (fig|1000569.4.peg.995).
- L Alanine <-> D Alanine in the cytosol_0. alanine racemase, encoded by (fig|1000569.4.peg.408) or RefSeq.1000569.4.NZ_AFUG01000008.CDS.139336.140505.rev.
- 24 ATP + 24 D Alanine + Isoheptadecanoyllipoteichoic acid n24 linked unsubstituted -> 24 PPi + 24 AMP + 48 H + Isoheptadecanoyllipoteichoic acid n24 linked D alanine substituted in the cytosol_0. isoheptadecanoyl lipoteichoic acid synthesis n24 unlinked D alanine substituted, encoded by unknown gene.
- 24 ATP + 24 D Alanine + Stearoyllipoteichoic acid n24 linked unsubstituted -> 24 PPi + 24 AMP + 48 H + Stearoyllipoteichoic acid n24 linked D alanine substituted in the cytosol_0. stearoyl lipoteichoic acid synthesis n24 unlinked D alanine substituted, encoded by unknown gene.
- 24 ATP + 24 D Alanine + Anteisoheptadecanoyllipoteichoic acid n24 linked unsubstituted -> 24 PPi + 24 AMP + 48 H + Anteisoheptadecanoyllipoteichoic acid n24 linked D alanine substituted in the cytosol_0. anteisoheptadecanoyl lipoteichoic acid synthesis n24 unlinked D alanine substituted, encoded by unknown gene.
- ATP + 2 D Alanine -> ADP + Phosphate + H + Ala in the cytosol_0. D alanine D alanine ligase ADP forming, encoded by unknown gene.
- H2O + Ala His <-> L Alanine + L Histidine in the cytosol_0. RXN0 6978c, encoded by (fig|1000569.4.peg.533) or (fig|1000569.4.peg.1261) or (fig|1000569.4.peg.995).
- H2O + H + met L ala L <-> L Alanine + L Methionine in the cytosol_0. methionyl aminopeptidase, encoded by (fig|1000569.4.peg.533) or (fig|1000569.4.peg.1261) or (fig|1000569.4.peg.995).
- ATP + L Aspartate <-> ADP + 4 Phospho L aspartate in the cytosol_0. ATP L aspartate 4 phosphotransferase, encoded by fig|1000569.4.peg.1207.
- NADPH + H + 4 Phospho L aspartate -> NADP + Phosphate + L Aspartate4 semialdehyde in the cytosol_0. L Aspartate 4 semialdehyde NADP oxidoreductase phosphorylating, encoded by (RefSeq.1000569.4.NZ_AFUG01000035.CDS.8572.9606.rev or (fig|1000569.4.peg.981)) or (RefSeq.1000569.4.NZ_AFUG01000035.CDS.8572.9606.rev or (fig|1000569.4.peg.981)).
- NAD + L Homoserine <-> NADH + H + L Aspartate4 semialdehyde in the cytosol_0. L Homoserine NAD oxidoreductase, encoded by (RefSeq.1000569.4.NZ_AFUG01000036.CDS.12341.13627.rev or (fig|1000569.4.peg.1099)) or (RefSeq.1000569.4.NZ_AFUG01000036.CDS.12341.13627.rev or (fig|1000569.4.peg.1099)).
- NADP + L Homoserine <-> NADPH + H + L Aspartate4 semialdehyde in the cytosol_0. L homoserine NADP oxidoreductase, encoded by (RefSeq.1000569.4.NZ_AFUG01000036.CDS.12341.13627.rev or (fig|1000569.4.peg.1099)) or (RefSeq.1000569.4.NZ_AFUG01000036.CDS.12341.13627.rev or (fig|1000569.4.peg.1099)).
- ATP + L Aspartate + 5 Phosphoribosyl 4 carboxy 5 aminoimidazole -> ADP + Phosphate + H + SAICAR in the cytosol_0. 1 5 Phosphoribosyl 5 amino 4 carboxyimidazole L aspartate ligase ADP forming, encoded by (fig|1000569.4.peg.1231) or (RefSeq.1000569.4.NZ_AFUG01000038.CDS.38851.39918.fwd or (fig|1000569.4.peg.1184)).
- Oxaloacetate + Pretyrosine <-> L Aspartate + Prephenate in the cytosol_0. L arogenate 2 oxoglutarate aminotransferase, encoded by (fig|1000569.4.peg.1429) or (fig|1000569.4.peg.421) or (fig|1000569.4.peg.1403).
- L Aspartate + Carbamoylphosphate -> Phosphate + H + N Carbamoyl L aspartate in the cytosol_0. carbamoyl phosphate L aspartate carbamoyltransferase, encoded by (fig|1000569.4.peg.12) or RefSeq.1000569.4.NZ_AFUG01000002.CDS.2446.3387.fwd.
- H2O + S Dihydroorotate <-> H + N Carbamoyl L aspartate in the cytosol_0. S dihydroorotate amidohydrolase, encoded by RefSeq.1000569.4.NZ_AFUG01000002.CDS.3371.4660.fwd or (fig|1000569.4.peg.13).
- L Aspartate + H -> CO2 + beta Alanine in the cytosol_0. L aspartate 1 carboxy lyase beta alanine forming, encoded by ((fig|1000569.4.peg.1350) or RefSeq.1000569.4.NZ_AFUG01000043.CDS.56131.56514.fwd) or (fig|1000569.4.peg.588).
- NADH + 2 H + beta Alanine <-> H2O + NAD + 3 Aminopropanal in the cytosol_0. 3 aminopropanal NAD oxidoreductase, encoded by fig|1000569.4.peg.30.
- ATP + beta Alanine + Pantoate -> PPi + AMP + 2 H + PAN in the cytosol_0. Pantoate beta alanine ligase AMP forming, encoded by (fig|1000569.4.peg.1349) or RefSeq.1000569.4.NZ_AFUG01000043.CDS.55279.56127.fwd.
- ATP + PAN <-> ADP + H + 4 phosphopantothenate in the cytosol_0. ATP pantothenate 4 phosphotransferase, encoded by fig|1000569.4.peg.1013.
- CTP + L Cysteine + 4 phosphopantothenate -> PPi + CMP + 2 H + R 4 Phosphopantothenoyl L cysteine in the cytosol_0. 4 Phosphopantothenate L cysteine ligase, encoded by (fig|1000569.4.peg.877) or (fig|1000569.4.peg.876).
- H + R 4 Phosphopantothenoyl L cysteine -> CO2 + Phosphopantetheine in the cytosol_0. N R 4 Phosphopantothenoyl L cysteine carboxy lyase, encoded by ((fig|1000569.4.peg.877) or (fig|1000569.4.peg.876)) and ((fig|1000569.4.peg.877) or (fig|1000569.4.peg.876)).
- ATP + Phosphopantetheine <-> PPi + Dephospho CoA in the cytosol_0. ATP pantetheine 4 phosphate adenylyltransferase, encoded by fig|1000569.4.peg.1106.
- ATP + Dephospho CoA -> ADP + CoA + H in the cytosol_0. ATP dephospho CoA 3 phosphotransferase, encoded by RefSeq.1000569.4.NZ_AFUG01000004.CDS.27924.28526.rev or (fig|1000569.4.peg.61).
- ATP + L Cysteine + 4 phosphopantothenate -> PPi + AMP + 2 H + R 4 Phosphopantothenoyl L cysteine in the cytosol_0. 4 Phosphopantothenate L cysteine ligase, encoded by (fig|1000569.4.peg.877) or (fig|1000569.4.peg.876).
- Pyruvate + beta Alanine -> L Alanine + 3 Oxopropanoate in the cytosol_0. L Alanine 3 oxopropanoate aminotransferase, encoded by unknown gene.
- NADP + CoA + 3 Oxopropanoate <-> NADPH + H + Malonyl CoA in the cytosol_0. 3 oxopropanoate NADP oxidoreductase CoA malonylating, encoded by RefSeq.1000569.4.NZ_AFUG01000035.CDS.8572.9606.rev or (fig|1000569.4.peg.981).
- ATP + Acetyl CoA + H2CO3 <-> ADP + Phosphate + H + Malonyl CoA in the cytosol_0. Acetyl CoA carbon dioxide ligase ADP forming, encoded by fig|1000569.4.peg.554.
- 13 NADPH + Acetyl CoA + 19 H + 7 Malonyl CoA -> 6 H2O + 13 NADP + 8 CoA + 7 CO2 + hexadecenoate in the cytosol_0. b ketoacyl synthetase n C16 1, encoded by unknown gene.
- ATP + CoA + hexadecenoate -> PPi + AMP + Hexadecenoyl CoA in the cytosol_0. fatty acid CoA ligase hexadecenoate peroxisomal, encoded by fig|1000569.4.peg.848.
- 7 H2O + ATP + 7 NAD + 8 CoA + 6 FAD + hexadecenoate -> 7 NADH + PPi + AMP + 8 Acetyl CoA + 2 H + 6 FADH2 in the cytosol_0. Fatty acid oxidation n C16 1, encoded by unknown gene.
- Acetyl CoA + Carboxybiotin carboxyl carrier protein -> Malonyl CoA + Holo carboxylase in the cytosol_0. Acetyl CoA carbon dioxide ligase ADP forming, encoded by (fig|1000569.4.peg.552) and (fig|1000569.4.peg.552).
- ATP + H2CO3 + Holo carboxylase <-> ADP + Phosphate + H + Carboxybiotin carboxyl carrier protein in the cytosol_0. biotin carboxyl carrier protein carbon dioxide ligase ADP forming, encoded by unknown genes and (fig|1000569.4.peg.1014) and unknown gene.
- Acetyl CoA + Cortisol <-> CoA + Cortell in the cytosol_0. Acetyl CoA cortisol O acetyltransferase, encoded by RefSeq_._1000569_._4_._NZ_AFUG01000049_._CDS_._71705_._72403_._fwd.
- Acetyl CoA + Butyryl CoA <-> CoA + 3 Oxohexanoyl CoA in the cytosol_0. butanoyl CoA acetyl CoA C butanoyltransferase, encoded by fig|1000569.4.peg.707.
- Acetyl CoA + 4 Hydroxybutanoate <-> Acetate + 4 Hydroxybutyryl CoA in the cytosol_0. acetyl CoA 4 hydroxybutanoate CoA transferase, encoded by fig|1000569.4.peg.840.
- H2O + UDP 3 O beta hydroxymyristoyl N acetylglucosamine <-> Acetate + UDP 3 O beta hydroxymyristoyl D glucosamine in the cytosol_0. UDP 3 O 3R 3 hydroxymyristoyl N acetylglucosamine amidohydrolase, encoded by RefSeq.1000569.4.NZ_AFUG01000036.CDS.43341.44174.rev or (fig|1000569.4.peg.1134).
- Acetate + H + Oxopent 4 enoate <-> H2O + 2 Hydroxy 6 oxo hept 2 4 dienoate in the cytosol_0. R05138, encoded by fig|1000569.4.peg.94.
- Pyrazole + O Acetyl L serine <-> Acetate + H + beta Pyrazol 1 ylalanine in the cytosol_0. O3 acetyl L serine pyrazole 1 2 amino 2 carboxyethyltransferase, encoded by RefSeq_._1000569_._4_._NZ_AFUG01000036_._CDS_._34067_._34912_._rev.
- Zeatin + O Acetyl L serine <-> Acetate + H + Lupinate in the cytosol_0. O Acetyl L serine acetate lyase adding N6 substituted adenine, encoded by RefSeq_._1000569_._4_._NZ_AFUG01000049_._CDS_._40382_._41401_._rev.
- UDP 3 O beta hydroxymyristoyl D glucosamine + HMA -> UDP 2 3 bis3 hydroxytetradecanoylglucosamine + ACP in the cytosol_0. 3R 3 hydroxymyristoyl acyl carrier protein UDP 3 O 3R 3 hydroxymyristoyl alpha D glucosamine N acetyltransferase, encoded by (fig|1000569.4.peg.813) or RefSeq.1000569.4.NZ_AFUG01000029.CDS.24400.25407.rev.
- UDP 2 3 bis3 hydroxytetradecanoylglucosamine + Lipid X <-> UDP + Lipid A disaccharide in the cytosol_0. UDP 2 3 bis3 hydroxytetradecanoylglucosamine 2 3 bis 3 hydroxytetradecanoyl alpha D glucosaminyl 1 phosphate 2 3 bis3 hydroxytetradecanoyl glucosaminyltransferase, encoded by (fig|1000569.4.peg.1130) or RefSeq.1000569.4.NZ_AFUG01000036.CDS.39840.40973.rev.
- ATP + Lipid A disaccharide <-> ADP + H + Lipid IVA in the cytosol_0. ATP 2 3 2 3 tetrakis3 hydroxytetradecanoyl D glucosaminyl beta D 1 6 glucosaminyl alpha phosphate 4 O phosphotransferase, encoded by RefSeq.1000569.4.NZ_AFUG01000036.CDS.35656.36783.rev or (fig|1000569.4.peg.1127).
- 4 Hydroxybutyryl CoA <-> H2O + 3 Butenoyl CoA in the cytosol_0. 4 hydroxybutanoyl CoA hydro lyase, encoded by fig|1000569.4.peg.841.
- 3 Butenoyl CoA <-> Crotonyl CoA in the cytosol_0. Vinylacetyl CoA delta3 delta2 isomerase, encoded by fig|1000569.4.peg.841.
- R 3 Hydroxybutanoyl CoA <-> H2O + Crotonyl CoA in the cytosol_0. 3R 3 Hydroxybutanoyl CoA hydro lyase, encoded by RefSeq.1000569.4.NZ_AFUG01000040.CDS.41958.42743.rev or (fig|1000569.4.peg.1226).
- NADH + H + Crotonyl CoA -> NAD + Butyryl CoA in the cytosol_0. Butanoyl CoA acceptor 2 3 oxidoreductase, encoded by RefSeq.1000569.4.NZ_AFUG01000005.CDS.9174.10319.fwd or RefSeq.1000569.4.NZ_AFUG01000004.CDS.10518.11657.rev or (fig|1000569.4.peg.44) or (fig|1000569.4.peg.330) or (fig|1000569.4.peg.113).
- Acetyl CoA + D Glucosamine1 phosphate -> CoA + H + N Acetyl D glucosamine1 phosphate in the cytosol_0. Acetyl CoA D glucosamine 1 phosphate N acetyltransferase, encoded by (fig|1000569.4.peg.1390) and (fig|1000569.4.peg.1390).
- N Acetyl D glucosamine 6 phosphate <-> N Acetyl D glucosamine1 phosphate in the cytosol_0. N Acetyl D glucosamine 1 phosphate 1 6 phosphomutase, encoded by RefSeq.1000569.4.NZ_AFUG01000042.CDS.3597.4778.rev or (fig|1000569.4.peg.1235).
- UTP + N Acetyl D glucosamine1 phosphate <-> PPi + UDP N acetylglucosamine in the cytosol_0. UTP N acetyl alpha D glucosamine 1 phosphate uridylyltransferase, encoded by (fig|1000569.4.peg.1390) and (fig|1000569.4.peg.1390).
- H2O + UDP N acetylglucosamine -> UDP + N Acetyl D mannosamine in the cytosol_0. UDP N acetyl D glucosamine 2 epimerase, encoded by (fig|1000569.4.peg.640) or RefSeq.1000569.4.NZ_AFUG01000020.CDS.15447.16601.fwd.
- UDP N acetylglucosamine <-> UDP N acetyl D galactosamine in the cytosol_0. UDP N acetyl D glucosamine 4 epimerase, encoded by fig|1000569.4.peg.1101.
- H2O + 30 UDP glucose + 30 UDP N acetyl D galactosamine -> 30 UDP + 30 H + 30 UMP + tcam in the cytosol_0. TECA4S, encoded by unknown gene.
- UDP N acetylglucosamine + beta D Glucuronyl 1 3 D galactosylproteoglycan <-> UDP + alpha N Acetyl D glucosaminyl 1 4 beta D glucuronosyl 1 3 beta D galactosyl 1 3 beta D galactosyl 1 4 beta D xylosylproteoglycan in the cytosol_0. UDP N acetyl D glucosamine beta D glucuronosyl 1 3 beta D galactosyl 1 3 beta D galactosyl 1 4 beta D xylosyl proteoglycan, encoded by RefSeq_._1000569_._4_._NZ_AFUG01000008_._CDS_._69974_._71092_._rev.
- UDP N acetylglucosamine <-> UDP N acetyl D mannosamine in the cytosol_0. UDP N acetyl D glucosamine 2 epimerase, encoded by (fig|1000569.4.peg.640) or RefSeq.1000569.4.NZ_AFUG01000020.CDS.15447.16601.fwd.
- UDP N acetylglucosamine + H + HMA -> UDP 3 O beta hydroxymyristoyl N acetylglucosamine + ACP in the cytosol_0. 3 Hydroxytetradecanoly acyl carrier protein UDP N acetyl glucosamine 3 O 3 hydroxytetradecanoyltransferase, encoded by fig|1000569.4.peg.1132.
- 24 UDP N acetylglucosamine + Isoheptadecanoyllipoteichoic acid n24 linked unsubstituted -> 24 UDP + Isoheptadecanoyllipoteichoic acid n24 linked N acetyl D glucosamine in the cytosol_0. isoheptadecanoyl lipoteichoic acid synthesis n24 linked N acetylglucosamine substituted, encoded by unknown gene.
- 24 UDP N acetylglucosamine + Anteisoheptadecanoyllipoteichoic acid n24 linked unsubstituted -> 24 UDP + Anteisoheptadecanoyllipoteichoic acid n24 linked N acetyl D glucosamine in the cytosol_0. anteisoheptadecanoyl lipoteichoic acid synthesis n24 linked N acetylglucosamine substituted, encoded by unknown gene.
- 24 UDP N acetylglucosamine + Stearoyllipoteichoic acid n24 linked unsubstituted -> 24 UDP + Stearoyllipoteichoic acid n24 linked N acetyl D glucosamine in the cytosol_0. stearoyl lipoteichoic acid synthesis n24 linked N acetylglucosamine substituted, encoded by unknown gene.
- H2O + Acetyl CoA + Oxaloacetate -> CoA + H + Citrate in the cytosol_0. acetyl CoA oxaloacetate C acetyltransferase thioester hydrolysing, encoded by fig|1000569.4.peg.1326.
- CoA + Cephalosporin C <-> Acetyl CoA + Deacetylcephalosporin C in the cytosol_0. acetyl CoA deacetylcephalosporin C O acetyltransferase, encoded by RefSeq_._1000569_._4_._NZ_AFUG01000035_._CDS_._102015_._103265_._rev.
- ATP + L Aspartate + Citrulline <-> PPi + AMP + 2 H + L Argininosuccinate in the cytosol_0. L Citrulline L aspartate ligase AMP forming, encoded by (fig|1000569.4.peg.1136) or RefSeq.1000569.4.NZ_AFUG01000036.CDS.45757.46983.rev.
- H2O + L Asparagine <-> NH3 + L Aspartate in the cytosol_0. L Asparagine amidohydrolase, encoded by fig|1000569.4.peg.431.
- H2O + L Glutamine + PRPP -> PPi + L Glutamate + H + 5 Phosphoribosylamine in the cytosol_0. 5 phosphoribosylamine diphosphate phospho alpha D ribosyltransferase glutamate amidating, encoded by (fig|1000569.4.peg.1183) or RefSeq.1000569.4.NZ_AFUG01000038.CDS.37446.38864.fwd.
- L Glutamate + Cys Gly -> H2O + GSH in the cytosol_0. glutathione gamma glutamylaminopeptidase, encoded by unknown gene.
- 2 GSH + 15S HPETE <-> H2O + Oxidized glutathione + 15S HETE in the cytosol_0. Glutathione 15 HPETE oxidoreductase, encoded by fig|1000569.4.peg.1484.
- 2 GSH + H2S2O3 <-> H + Sulfite + Oxidized glutathione + H2S in the cytosol_0. Thiosulfate thiol sulfurtransferase, encoded by fig|1000569.4.peg.336.
- 2 GSH + 5S HPETE <-> H2O + Oxidized glutathione + 5 HETE in the cytosol_0. Glutathione 5 HPETE oxidoreductase, encoded by fig|1000569.4.peg.1484.
- H2S + O Acetyl L serine -> Acetate + L Cysteine in the cytosol_0. O3 acetyl L serine hydrogen sulfide 2 amino 2 carboxyethyltransferase, encoded by fig|1000569.4.peg.1496.
- H2O + Cys Gly <-> Glycine + L Cysteine in the cytosol_0. L cysteinylglycine dipeptidase, encoded by (fig|1000569.4.peg.533) or (fig|1000569.4.peg.1261) or (fig|1000569.4.peg.995).
- H2O + Gly Leu <-> Glycine + L Leucine in the cytosol_0. Gly Leu aminopeptidase, encoded by (fig|1000569.4.peg.533) or (fig|1000569.4.peg.1261) or (fig|1000569.4.peg.995).
- ATP + Glycine + 5 Phosphoribosylamine -> ADP + Phosphate + H + GAR in the cytosol_0. 5 Phospho D ribosylamine glycine ligase ADP forming, encoded by (fig|1000569.4.peg.1187) or RefSeq.1000569.4.NZ_AFUG01000038.CDS.41136.42419.fwd.
- H2O + Glycochenodeoxycholate <-> Glycine + Chenodiol in the cytosol_0. Glycochenodeoxycholate amidohydrolase, encoded by (fig|1000569.4.peg.1203) or RefSeq.1000569.4.NZ_AFUG01000040.CDS.6311.7420.rev or RefSeq.1000569.4.NZ_AFUG01000018.CDS.30264.30902.fwd or RefSeq.1000569.4.NZ_AFUG01000035.CDS.29685.30224.rev.
- H2O + Glycodeoxycholate <-> Glycine + Deoxycholate in the cytosol_0. Glycodeoxycholate amidohydrolase, encoded by (fig|1000569.4.peg.1203) or RefSeq.1000569.4.NZ_AFUG01000040.CDS.6311.7420.rev or RefSeq.1000569.4.NZ_AFUG01000018.CDS.30264.30902.fwd or RefSeq.1000569.4.NZ_AFUG01000035.CDS.29685.30224.rev.
- H2O + gly asn L <-> Glycine + L Asparagine in the cytosol_0. methionyl aminopeptidase, encoded by (fig|1000569.4.peg.533) or (fig|1000569.4.peg.1261) or (fig|1000569.4.peg.995).
- H + L Asparagine + Hydroxylamine <-> NH3 + L Aspartylhydroxamate in the cytosol_0. L Asparagine hydroxylamine gamma aspartyltransferase, encoded by RefSeq_._1000569_._4_._NZ_AFUG01000043_._CDS_._32780_._34126_._fwd.
- H2O + Taurodeoxycholate <-> Taurine + Deoxycholate in the cytosol_0. Taurodeoxycholate amidohydrolase, encoded by (fig|1000569.4.peg.1203) or RefSeq.1000569.4.NZ_AFUG01000040.CDS.6311.7420.rev or RefSeq.1000569.4.NZ_AFUG01000018.CDS.30264.30902.fwd or RefSeq.1000569.4.NZ_AFUG01000035.CDS.29685.30224.rev.
- H2O + Taurochenodeoxycholate <-> Taurine + Chenodiol in the cytosol_0. chenodeoxycholoyltaurine amidohydrolase, encoded by (fig|1000569.4.peg.1203) or RefSeq.1000569.4.NZ_AFUG01000040.CDS.6311.7420.rev or RefSeq.1000569.4.NZ_AFUG01000018.CDS.30264.30902.fwd or RefSeq.1000569.4.NZ_AFUG01000035.CDS.29685.30224.rev.
- H + L Cysteate <-> CO2 + Taurine in the cytosol_0. 3 Sulfo L alanine carboxy lyase taurine forming, encoded by fig|1000569.4.peg.588.
- H2O + Taurocholate <-> Taurine + Cholate in the cytosol_0. Taurocholate amidohydrolase, encoded by (fig|1000569.4.peg.1203) or RefSeq.1000569.4.NZ_AFUG01000040.CDS.6311.7420.rev or RefSeq.1000569.4.NZ_AFUG01000018.CDS.30264.30902.fwd or RefSeq.1000569.4.NZ_AFUG01000035.CDS.29685.30224.rev.
- H2O + NAD + L Leucine -> NADH + NH3 + H + 4MOP in the cytosol_0. L leucine NAD oxidoreductase deaminating, encoded by unknown gene.
- H2S + O Succinyl L homoserine -> Succinate + Homocysteine in the cytosol_0. O4 succinyl L homoserine hydrogen sulfide S 3 amino 3 carboxypropyltransferase, encoded by fig|1000569.4.peg.666.
- H2O + S Adenosyl homocysteine <-> Homocysteine + Adenosine in the cytosol_0. S Adenosyl L homocysteine hydrolase, encoded by (fig|1000569.4.peg.950) or RefSeq.1000569.4.NZ_AFUG01000032.CDS.78032.79273.rev.
- H2O + Homocysteine -> NH3 + H + 2 Oxobutyrate + H2S in the cytosol_0. L homocysteine hydrogen sulfide lyase deaminating 2 oxobutanoate forming, encoded by unknown gene.
- NAD + 2 Hydroxybutyrate <-> NADH + H + 2 Oxobutyrate in the cytosol_0. 2 Hydroxybutyrate NAD oxidoreductase, encoded by (fig|1000569.4.peg.1298) or (fig|1000569.4.peg.1166) or (fig|1000569.4.peg.757).
- H2S + O Acetyl L homoserine -> Acetate + Homocysteine in the cytosol_0. O acetyl L homoserine hydrogen sulfide S 3 amino 3 carboxypropyltransferase, encoded by fig|1000569.4.peg.666.
- ATP + Adenosine <-> ADP + AMP + H in the cytosol_0. ATP adenosine 5 phosphotransferase, encoded by RefSeq.1000569.4.NZ_AFUG01000004.CDS.27924.28526.rev or (fig|1000569.4.peg.61).
- H2O + H + Adenosine -> NH3 + Inosine in the cytosol_0. Adenosine aminohydrolase, encoded by RefSeq.1000569.4.NZ_AFUG01000048.CDS.18369.19391.rev or (fig|1000569.4.peg.1435).
- H2O2 + 2 GSH -> 2 H2O + Oxidized glutathione in the cytosol_0. glutathione hydrogen peroxide oxidoreductase, encoded by (fig|1000569.4.peg.1484) or (fig|1000569.4.peg.1484).
- R S Lactoylglutathione <-> GSH + 2 Oxopropanal in the cytosol_0. S Lactoylglutathione methylglyoxal lyase isomerizing, encoded by fig|1000569.4.peg.415.
- H2O + ATP + L Glutamine + UTP -> ADP + Phosphate + L Glutamate + CTP + 2 H in the cytosol_0. UTP L glutamine amido ligase ADP forming, encoded by (RefSeq.1000569.4.NZ_AFUG01000035.CDS.89426.91042.rev or (fig|1000569.4.peg.1067)) or ((fig|1000569.4.peg.1136) or RefSeq.1000569.4.NZ_AFUG01000036.CDS.45757.46983.rev).
- CTP + 1 2 diisohexadecanoyl sn glycerol 3 phosphate <-> PPi + H + CDP 1 2 diisohexadecanoylglycerol in the cytosol_0. isohexadecanoyl phosphatidate cytidylyltransferase, encoded by (fig|1000569.4.peg.492) or RefSeq.1000569.4.NZ_AFUG01000011.CDS.29219.30046.rev.
- L Serine + CDP 1 2 diisohexadecanoylglycerol -> CMP + 2 H + Diisohexadecanoylphosphatidylserine in the cytosol_0. isohexadecanoyl CDPdiacylglycerol serine O phosphatidyltransferase, encoded by fig|1000569.4.peg.1145.
- 2 H + Diisohexadecanoylphosphatidylserine <-> CO2 + Diisohexadecanoylphosphatidylethanolamine in the cytosol_0. isohexadecanoyl phosphatidylserine decarboxylase, encoded by RefSeq.1000569.4.NZ_AFUG01000036.CDS.59081.59719.rev or (fig|1000569.4.peg.1146).
- CTP + trdrd -> H2O + dCTP + trdox in the cytosol_0. 2 Deoxyuridine 5 triphosphate oxydized thioredoxin 2 oxidoreductase, encoded by fig|1000569.4.peg.413.
- H2O + H + dCTP -> NH3 + dUTP in the cytosol_0. dCTP aminohydrolase, encoded by fig|1000569.4.peg.907.
- H2O + dUTP -> PPi + 2 H + dUMP in the cytosol_0. dUTP nucleotidohydrolase, encoded by (fig|1000569.4.peg.1237) or (fig|1000569.4.peg.1044).
- ATP + H + dUMP <-> ADP + dUDP in the cytosol_0. ATP dUMP phosphotransferase, encoded by ((fig|1000569.4.peg.874) or RefSeq.1000569.4.NZ_AFUG01000032.CDS.4097.4708.fwd) or RefSeq.1000569.4.NZ_AFUG01000018.CDS.11470.12153.fwd.
- H2O + dUMP -> Phosphate + Deoxyuridine in the cytosol_0. 2 Deoxyuridine 5 monophosphate phosphohydrolase, encoded by fig|1000569.4.peg.1143.
- Phosphate + Deoxyuridine <-> Uracil + deoxyribose 1 phosphate in the cytosol_0. deoxyuridine orthophosphate 2 deoxy D ribosyltransferase, encoded by (RefSeq.1000569.4.NZ_AFUG01000017.CDS.13901.14608.rev or (fig|1000569.4.peg.570)) or (RefSeq.1000569.4.NZ_AFUG01000042.CDS.2274.3587.rev or (fig|1000569.4.peg.1234)).